AGORA2 Bradyrhizobium japonicum USDA 124: genome-scale metabolic model of Bradyrhizobium japonicum USDA 124 (version 2.01)
AGORA2 reconstructs the metabolism of human-associated microbes: drafts from KBase/ModelSEED refined with the DEMETER pipeline (Heinken et al. 2023, PMID 36658342).

The model has 1608 reactions, 1398 metabolites and 1286 genes. Metabolites by compartment: cytosol 1138, extracellular space 130, periplasm 130.

Subsystems (reactions, genes):
- Transport, periplasmatic: 270, 0
- Glycerophospholipid metabolism: 163, 22
- Fatty acid synthesis: 157, 95
- Exchange/demand reaction: 144, 107
- Nucleotide interconversion: 55, 82
- Valine, leucine, and isoleucine metabolism: 45, 73
- Cell wall biosynthesis: 34, 27
- Pentose phosphate pathway: 33, 50
- Vitamin B12 metabolism: 31, 32
- Glycolysis/gluconeogenesis: 30, 48
- Lipopolysaccharide biosynthesis: 30, 10
- Arginine and proline metabolism: 28, 42
- Reactions with no subsystem: 26, 24
- Citric acid cycle: 24, 33
- Folate metabolism: 23, 19
- Methionine and cysteine metabolism: 22, 41
- Glycine, serine, alanine, and threonine metabolism: 21, 43
- Glyoxylate and dicarboxylate metabolism: 19, 32
- Phenylalanine metabolism: 18, 33
- Peptide metabolism: 18, 3
- Histidine metabolism: 18, 31
- Pyruvate metabolism: 17, 37
- Terpenoid backbone biosynthesis: 17, 10
- Ubiquinone and other terpenoid-quinone biosynthesis: 15, 7
- NAD metabolism: 15, 19
- Vitamin B6 metabolism: 14, 28
- Starch and sucrose metabolism: 14, 12
- Aminosugar metabolism: 13, 24
- Pyrimidine catabolism: 13, 11
- Pentose and glucuronate interconversions: 12, 12
- Tyrosine metabolism: 12, 21
- Butanoate metabolism: 12, 35
- Thiamine metabolism: 12, 19
- Vitamin B2 metabolism: 12, 13
- Tryptophan metabolism: 11, 22
- CoA synthesis: 11, 18
- Purine synthesis: 11, 14
- Alanine and aspartate metabolism: 11, 27
- Lysine metabolism: 10, 19
- Nitrogen metabolism: 10, 10
- Fatty acid oxidation: 9, 18
- Glutamate metabolism: 9, 14
- Pyrimidine synthesis: 9, 16
- Fructose and mannose metabolism: 9, 16
- Glutathione metabolism: 8, 15
- Propanoate metabolism: 8, 40
- Urea cycle: 8, 10
- Sulfur metabolism: 8, 18
- Heme synthesis: 8, 8
- Benzoate degradation: 7, 18
- Purine catabolism: 7, 14
- Galactose metabolism: 7, 14
- Biotin metabolism: 6, 9
- Ascorbate and aldarate metabolism: 5, 5
- Beta-alanine metabolism: 5, 11
- Unassigned: 5, 5
- Drug metabolism: 4, 2
- Naphthalene degradation: 4, 5
- Inositol phosphate metabolism: 4, 5
- Nucleotide salvage pathway: 3, 4
- Cholesterol metabolism: 3, 4
- Others: 3, 9
- Polycyclic aromatic hydrocarbon degradation: 2, 3
- Aminobenzoate degradation: 2, 5
- Transport, extracellular: 2, 2
- Nucleotide sugar metabolism: 2, 0
- Tetrahydrobiopterin metabolism: 2, 2
- ROS detoxification: 2, 4
- Carbon fixation pathways in prokaryotes: 1, 25
- tRNA Charging: 1, 1
- Miscellaneous: 1, 4
- Biosynthesis of siderophore group nonribosomal peptides: 1, 4
- Oxidative phosphorylation: 1, 2
- Carbon fixation in photosynthetic organisms: 1, 2